Cysteine Metabolism in an organism or community that the file does not name
Subsystem of lane821s003041_shovill (franciscozorrilla/soil_auxo), a genome-scale metabolic model of an organism or community that the file does not name. It holds 11 reactions and 13 genes.
The model file names no subsystems; reactions are grouped by the subsystem or pathway that their identifiers have in BiGG, VMH, KEGG or MetaCyc, so a group may be only a fragment of its pathway.

- Adenosine 5'-phosphosulfate + ATP → ADP + H+ + 3'-Phosphoadenylyl sulfate in the cytosol. Adenylyl-sulfate kinase (EC 2.7.1.25), encoded by contig00008_165. Rhea 24152, 24153; KEGG R00509; MetaNetX MNXR95159.
- 3'-Phosphoadenylyl sulfate + Reduced thioredoxin → 2 H+ + Adenosine 3',5'-bisphosphate + Sulfite + Oxidized thioredoxin in the cytosol. Phosphoadenylyl-sulfate reductase (thioredoxin) (EC 1.8.4.8), encoded by contig00002_185 or contig00008_162 or contig00008_99. KEGG R02021; MetaNetX MNXR102376.
- Cys Gly + H2O → L-Cysteine + Glycine in the cytosol. Alanyl aminopeptidase (cys-gly) (EC 3.4.11.1, 3.4.11.2, 3.4.11.23, 3.4.13.-, 3.4.13.18), encoded by contig00002_367 or contig00004_179 or contig00008_155. Rhea 28783, 28784; KEGG R00899; MetaNetX MNXR95828.
- L-Cysteine ⇌ L-Alanine + Sulfur in the cytosol. Cysteine desulfurase, encoded by contig00002_367. MetaNetX MNXR138195.
- 2-Oxoglutarate + L-Cysteine → L-Glutamate + Mercaptopyruvate in the cytosol. Cysteine transaminase (EC 2.6.1.1, 2.6.1.3), encoded by contig00004_156. Rhea 17441, 17442; KEGG R00895, R00896; MetaNetX MNXR96990.
- Acetyl-CoA + L-Serine ⇌ O-Acetyl-L-serine + Coenzyme A in the cytosol. Serine O-acetyltransferase (EC 2.3.1.30), encoded by contig00014_95 or contig00023_30. Rhea 24560, 24561; KEGG R00586; MetaNetX MNXR104275.
- O-Acetyl-L-serine + Reduced thioredoxin + Thiosulfate → Acetate + L-Cysteine + H+ + Sulfite + Oxidized thioredoxin in the cytosol. Cysteine synthase  Thiosulfate (EC 2.5.1.47, 2.5.1.49, 4.2.99.8), encoded by contig00028_47. KEGG R04859; MetaNetX MNXR95636.
- O-Acetyl-L-serine + Hydrogen sulfide → Acetate + L-Cysteine + H+ in the cytosol. Cysteine synthase (EC 2.5.1.47, 2.5.1.65), encoded by contig00009_173. Rhea 14829, 14830; KEGG R00897; MetaNetX MNXR97007.
- O-Acetyl-L-serine + Hydrogen sulfide → Acetate + L-Cysteine + H+ in the cytosol. Cysteine synthase (EC 2.5.1.47, 2.5.1.65), encoded by contig00028_47. Rhea 14829, 14830; KEGG R00897; MetaNetX MNXR97007.
- O-Acetyl-L-serine + Thiosulfate → Acetate + S-Sulfo-L-cysteine in the cytosol. O-acetyl-L-serine sulfhydrylase (EC 2.5.1.47), encoded by contig00004_81 or contig00028_47. Rhea 30891, 30892; KEGG R03132; MetaNetX MNXR95415.
- 2 Reduced glutathione + S-Sulfo-L-cysteine → L-Cysteine + Oxidized glutathione + H+ + Sulfite in the cytosol. S-sulfo-L-cysteine sulfite lyase, no gene assigned. MetaNetX MNXR104299.